Bile acid metabolism in Escherichia coli KTE67
Subsystem of AGORA2 Escherichia coli KTE67, a genome-scale metabolic model of Escherichia coli KTE67, version 2.01. It holds 6 reactions and 2 genes.

- Cholate + NAD+ ⇌ 3alpha,12alpha-Dihydroxy-7-oxo-5beta-cholanate + H+ + NADH in the cytosol. 7-alpha-hydroxysteroid dehydrogenase, no gene assigned.
- Cholate [periplasm] + NAD+ [cytosol] ⇌ 3alpha,12alpha-Dihydroxy-7-oxo-5beta-cholanate [periplasm] + H+ [cytosol] + NADH [cytosol]. 7-alpha hydroxysteroid dehydrogenase, NAD+ dependent, cholate specific, periplasmatic, no gene assigned.
- chenodeoxycholate [periplasm] + NAD+ [cytosol] ⇌ 7-Dehydrochenodeoxycholate [periplasm] + H+ [cytosol] + NADH [cytosol]. 7-alpha hydroxysteroid dehydrogenase, NAD+ dependent, chenodeoxycholate specific, periplasmatic, no gene assigned.
- Glycodeoxycholic Acid + H2O → deoxycholic acid + Glycine + H+ in the periplasm. Glycodeoxycholate hydrolysis by bile salt hydrolase (EC 3.5.1.24), periplasmatic, no gene assigned.
- 3alpha,7alpha,12alpha,24-Tetrahydroxy-5beta-cholestanoyl-CoA + NAD+ ⇌ 3alpha,7alpha,12alpha-trihydroxy-24-oxo-5beta-cholestan-26-oyl-CoA(4-) + H+ + NADH in the cytosol. rxn03289, encoded by A1U7_RS21305 or A1U7_RS06825.
- H2O + Taurodeoxycholic acid → deoxycholic acid + Taurine in the periplasm. Taurodeoxycholate hydrolysis by bile salt hydrolase (EC 3.5.1.24), periplasmatic, no gene assigned.

Genes: A1U7_RS21305, A1U7_RS06825